AGORA 1.03 Shigella dysenteriae Sd197: Pyrimidine catabolism
Organism: Shigella dysenteriae Sd197
13 reactions and 11 genes.

- dCTP + 2 H2O → dUMP + Ammonium + Diphosphate in the cytosol. dCTP aminohydrolase (dUMP-forming), encoded by g.231.peg.1625.
- dUMP + H2O → Deoxyuridine + phosphate in the cytosol. 5-Nucleotidase (dUMP) (EC 3.1.3.5, 3.1.3.89), encoded by (g.231.peg.5771 or g.231.peg.4104) or g.231.peg.2920.
- 5,6-dihydrouracil + H2O → N-carbamoyl-beta-alaninate + H+ in the cytosol. Dihydropyrimidinase (5, 6-Dihydrouracil) (EC 3.5.2.2), encoded by g.231.peg.4508.
- 5,6-dihydrothymine + H2O → 3-Ureidoisobutyrate + H+ in the cytosol. Dihydropyrimidinase (Dihydrothymine) (EC 3.5.2.2), encoded by g.231.peg.4508.
- dUTP + H2O → dUMP + H+ + Diphosphate in the cytosol. DUTP Diphosphatase (EC 3.6.1.-, 3.6.1.23, 3.6.1.9), encoded by g.231.peg.4014 or (g.231.peg.3192 or g.231.peg.3113).
- H2O + UMP → phosphate + Uridine in the cytosol. 5-Nucleotidase (UMP) (EC 3.1.3.5), encoded by g.231.peg.4104 or g.231.peg.5771.
- phosphate + Uridine ⇌ alpha-D-Ribose 1-phosphate + uracil in the cytosol. Pyrimidine-Nucleoside Phosphorylase (Uracil) (EC 2.4.2.2, 2.4.2.3), encoded by g.231.peg.4713.
- dCMP + H2O → Deoxycytidine + phosphate in the cytosol. 5-Nucleotidase (dCMP) (EC 3.1.3.5, 3.1.3.89), encoded by g.231.peg.5771 or g.231.peg.4104.
- Deoxycytidine + H2O + H+ → Deoxyuridine + Ammonium in the cytosol. Deoxycytidine Deaminase (EC 3.5.4.5), encoded by g.231.peg.1625 or g.231.peg.2683.
- CMP + H2O → Cytidine + phosphate in the cytosol. 5-Nucleotidase (CMP) (EC 3.1.3.5, 3.1.3.91), encoded by g.231.peg.4104 or g.231.peg.5771.
- Cytidine + H2O + H+ → Ammonium + Uridine in the cytosol. Cytidine Deaminase (EC 3.5.4.5), encoded by g.231.peg.1625 or g.231.peg.2683.
- dTMP + H2O → phosphate + Thymidine in the cytosol. 5-Nucleotidase (dTMP) (EC 3.1.3.35, 3.1.3.5, 3.1.3.89), encoded by g.231.peg.4104 or g.231.peg.5771.
- phosphate + Thymidine ⇌ 2-Deoxy-D-ribose 1-phosphate + Thymine in the cytosol. Thymidine Phosphorylase (EC 2.4.2.2, 2.4.2.4), encoded by g.231.peg.4501.